Anaplerotic Reactions in Anaerotignum lactatifermentans DSM 14214
Subsystem of EMBL GEMs Anaerotignum lactatifermentans DSM 14214, a genome-scale metabolic model of Anaerotignum lactatifermentans DSM 14214. It holds 3 reactions and 2 genes.
The model file names no subsystems; reactions are grouped by the subsystem or pathway that their identifiers have in BiGG, VMH, KEGG or MetaCyc, so a group may be only a fragment of its pathway.

- L-Malate + NAD+ => CO2 + NADH + Pyruvate in the cytosol. Malic enzyme (NAD) (EC 1.1.1.39), encoded by WP_072849373.1.
- L-Malate + NADP+ => CO2 + NADPH + Pyruvate in the cytosol. Malic enzyme (NADP) (EC 1.1.1.40), encoded by WP_072849373.1.
- H2O + Diphosphate => H+ + 2 Phosphate in the cytosol. Inorganic diphosphatase (EC 3.6.1.1), encoded by INF29_RS13605.